A_muciniphila_BAA835 (cumbof/muODE): ethylene biosynthesis II (microbes)
Organism: an organism or community that the file does not name
6 reactions and 1 gene.

1. L-Glutamate 5-semialdehyde:NAD+ oxidoreductase, EC 1.2.1.88
   H2O + NAD + L-Glutamate5-semialdehyde -> 2 H+ + NADH + L-Glutamate  (cytosol)
   Genes: NC_010655_1_2076

2. (S)-1-pyrroline-5-carboxylate:NAD+ oxidoreductase, EC 1.2.1.88
   2 H2O + NAD + 1-Pyrroline-5-carboxylate -> H+ + NADH + L-Glutamate  (cytosol)
   Genes: NC_010655_1_2076

3. (S)-1-pyrroline-5-carboxylate:NADP+ oxidoreductase, EC 1.2.1.88
   2 H2O + NADP + 1-Pyrroline-5-carboxylate -> H+ + NADPH + L-Glutamate  (cytosol)
   Genes: NC_010655_1_2076

4. L-1-Pyrroline-3-hydroxy-5-carboxylate:NAD+ oxidoreductase, EC 1.2.1.88
   2 H2O + NAD + 3-Hydroxy-L-1-pyrroline-5-carboxylate <-> H+ + NADH + 4-Hydroxy-L-glutamate  (cytosol)
   Genes: NC_010655_1_2076

5. L-1-Pyrroline-3-hydroxy-5-carboxylate:NADP+ oxidoreductase, EC 1.2.1.88
   2 H2O + NADP + 3-Hydroxy-L-1-pyrroline-5-carboxylate <-> H+ + NADPH + 4-Hydroxy-L-glutamate  (cytosol)
   Genes: NC_010655_1_2076

6. L-erythro-4-Hydroxyglutamate:NAD+ oxidoreductase, EC 1.2.1.88
   2 H+ + NADH + 4-Hydroxy-L-glutamate <-> H2O + NAD + L-4-Hydroxyglutamatesemialdehyde  (cytosol)
   Genes: NC_010655_1_2076